Transport, periplasmatic in Escherichia coli P0301867 3 (part 3 of 6)
Subsystem of AGORA2 Escherichia coli P0301867 3, a genome-scale metabolic model of Escherichia coli P0301867 3, version 2.01. It holds 1143 reactions.

374. cytosine transport in via proton symport, periplasmatic (CSNt2pp)
   cytosine [periplasm] + proton [periplasm] => cytosine [cytosol] + proton [cytosol]

375. crotonobetaine diffusion extracellular to periplasm (CTBTtex)
   crotonobetaine [extracellular space] <=> crotonobetaine [periplasm]

376. Crotonobetaine transport, periplasmatic (CTBTtpp)
   crotonobetaine [cytosol] => crotonobetaine [periplasm]

377. Cu2+ diffusion extracellular to periplasm (CU2tex)
   Cu2+ [extracellular space] <=> Cu2+ [periplasm]

378. Copper transport via ABC system, periplasmatic (Cuabcpp)
   ATP [cytosol] + Cu2+ [periplasm] + Water [cytosol] => ADP [cytosol] + Cu2+ [cytosol] + proton [cytosol] + hydrogenphosphate [cytosol]

379. Copper export via ATPase, periplasmatic (Cut1pp)
   ATP [cytosol] + Cu2+ [cytosol] + Water [cytosol] => ADP [cytosol] + Cu2+ [periplasm] + proton [cytosol] + hydrogenphosphate [cytosol]

380. cerivastatin-M1-glucuronide diffusion extracellular to periplasm (CVM1GLUCtex)
   cerivastatin-M1-glucuronide [extracellular space] <=> cerivastatin-M1-glucuronide [periplasm]

381. Glucuronate transport in via proton symport cerivastatin-M1-glucuronide, periplasmatic (CVM1GLUCt2pp)
   cerivastatin-M1-glucuronide [periplasm] + proton [periplasm] => cerivastatin-M1-glucuronide [cytosol] + proton [cytosol]

382. cerivastatin-M23-glucuronide diffusion extracellular to periplasm (CVM23GLUCtex)
   cerivastatin-M23-glucuronide [extracellular space] <=> cerivastatin-M23-glucuronide [periplasm]

383. Glucuronate transport in via proton symport cerivastatin-M23-glucuronide, periplasmatic (CVM23GLUCt2pp)
   cerivastatin-M23-glucuronide [periplasm] + proton [periplasm] => cerivastatin-M23-glucuronide [cytosol] + proton [cytosol]

384. Cyanate diffusion extracellular to periplasm (CYNTtex)
   Cyanate [extracellular space] <=> Cyanate [periplasm]

385. Cyanate transport via proton symport, periplasmatic (CYNTt2pp)
   Cyanate [periplasm] + proton [periplasm] => Cyanate [cytosol] + proton [cytosol]

386. Cytidine diffusion extracellular to periplasm (CYTDtex)
   Cytidine [extracellular space] <=> Cytidine [periplasm]

387. cytidine transport in via proton symport, periplasmatic (CYTDt2pp)
   Cytidine [periplasm] + proton [periplasm] => Cytidine [cytosol] + proton [cytosol]

388. Cytidine Transport in via Sodium Symport, periplasmatic (CYTDt4pp)
   Cytidine [periplasm] + Sodium [periplasm] => Cytidine [cytosol] + Sodium [cytosol]

389. Clonazepam diffusion extracellular to periplasm (CZPtex)
   Clonazepam [extracellular space] <=> Clonazepam [periplasm]

390. Deaminated Amiodarone Glucuronide (M14) diffusion extracellular to periplasm (DAA_GLCtex)
   Deaminated Amiodarone Glucuronide (M14) [extracellular space] <=> Deaminated Amiodarone Glucuronide (M14) [periplasm]

391. Glucuronate transport in via proton symport Deaminated Amiodarone Glucuronide (M14), periplasmatic (DAA_GLCt2pp)
   Deaminated Amiodarone Glucuronide (M14) [periplasm] + proton [periplasm] => Deaminated Amiodarone Glucuronide (M14) [cytosol] + proton [cytosol]

392. beta-glucuronidase reaction product export Deaminated Amiodarone (M5), periplasmatic (DAAtepp)
   Deaminated Amiodarone (M5) [cytosol] => Deaminated Amiodarone (M5) [periplasm]

393. Deaminated Amiodarone (M5) diffusion extracellular to periplasm (DAAtex)
   Deaminated Amiodarone (M5) [extracellular space] <=> Deaminated Amiodarone (M5) [periplasm]

394. 2-deoxyadenosine diffusion extracellular to periplasm (DAD_2tex)
   2-deoxyadenosine [extracellular space] <=> 2-deoxyadenosine [periplasm]

395. deoxyadenosine transport in via proton symport reversible, periplasmatic (DADNt2rpp)
   2-deoxyadenosine [periplasm] + proton [periplasm] <=> 2-deoxyadenosine [cytosol] + proton [cytosol]

396. Diclofenac Acyl Glucuronide diffusion extracellular to periplasm (DCF_GLCtex)
   Diclofenac Acyl Glucuronide [extracellular space] <=> Diclofenac Acyl Glucuronide [periplasm]

397. Glucuronate transport in via proton symport Diclofenac Acyl Glucuronide, periplasmatic (DCF_GLCt2pp)
   Diclofenac Acyl Glucuronide [periplasm] + proton [periplasm] => Diclofenac Acyl Glucuronide [cytosol] + proton [cytosol]

398. beta-glucuronidase reaction product export Diclofenac, periplasmatic (DCFtepp)
   Diclofenac [cytosol] => Diclofenac [periplasm]

399. Diclofenac diffusion extracellular to periplasm (DCFtex)
   Diclofenac [extracellular space] <=> Diclofenac [periplasm]

400. Deoxycytidine diffusion extracellular to periplasm (DCYTtex)
   Deoxycytidine [extracellular space] <=> Deoxycytidine [periplasm]

401. deoxycytidine transport in via proton symport reversible, periplasmatic (DCYTt2rpp)
   Deoxycytidine [periplasm] + proton [periplasm] <=> Deoxycytidine [cytosol] + proton [cytosol]

402. Di-N-Desethylamiodarone Glucuronide Conjugate (DDEA_Glc)  diffusion extracellular to periplasm (DDEA_GLCtex)
   Di-N-Desethylamiodarone Glucuronide Conjugate (DDEA_Glc) [extracellular space] <=> Di-N-Desethylamiodarone Glucuronide Conjugate (DDEA_Glc) [periplasm]

403. Glucuronate transport in via proton symport Di-N-Desethylamiodarone Glucuronide Conjugate (DDEA_Glc), periplasmatic (DDEA_GLCt2pp)
   Di-N-Desethylamiodarone Glucuronide Conjugate (DDEA_Glc) [periplasm] + proton [periplasm] => Di-N-Desethylamiodarone Glucuronide Conjugate (DDEA_Glc) [cytosol] + proton [cytosol]

404. beta-glucuronidase reaction product export Di-N-Desethylamiodarone (DDEA), periplasmatic (DDEAtepp)
   Di-N-Desethylamiodarone (DDEA) [cytosol] => Di-N-Desethylamiodarone (DDEA) [periplasm]

405. Di-N-Desethylamiodarone (DDEA)  diffusion extracellular to periplasm (DDEAtex)
   Di-N-Desethylamiodarone (DDEA) [extracellular space] <=> Di-N-Desethylamiodarone (DDEA) [periplasm]

406. Desmethylastemozole Glucuronide diffusion extracellular to periplasm (DES_ASTZL_GLCtex)
   Desmethylastemozole Glucuronide [extracellular space] <=> Desmethylastemozole Glucuronide [periplasm]

407. Glucuronate transport in via proton symport Desmethylastemozole Glucuronide, periplasmatic (DES_ASTZL_GLCt2pp)
   Desmethylastemozole Glucuronide [periplasm] + proton [periplasm] => Desmethylastemozole Glucuronide [cytosol] + proton [cytosol]

408. beta-glucuronidase reaction product export Desmethylastemizole, periplasmatic (DES_ASTZLtepp)
   Desmethylastemizole [cytosol] => Desmethylastemizole [periplasm]

409. Desmethylastemizole diffusion extracellular to periplasm (DES_ASTZLtex)
   Desmethylastemizole [extracellular space] <=> Desmethylastemizole [periplasm]

410. Gemcitabine diffusion extracellular to periplasm (DFDCYTDtex)
   Gemcitabine [extracellular space] <=> Gemcitabine [periplasm]

411. Cytidine Deaminase (Gemcitabine), periplasmatic (DFDCYTDDepp)
   Gemcitabine + Water + proton => 2,2-Difluorodeoxyuridine + Ammonium  (periplasm)

412. 2,2-Difluorodeoxyuridine diffusion extracellular to periplasm (DFDURItex)
   2,2-Difluorodeoxyuridine [extracellular space] <=> 2,2-Difluorodeoxyuridine [periplasm]

413. Deoxyguanosine diffusion extracellular to periplasm (DGSNtex)
   Deoxyguanosine [extracellular space] <=> Deoxyguanosine [periplasm]

414. deoxyguanosine transport in via proton symport, periplasmatic (DGSNt2pp)
   Deoxyguanosine [periplasm] + proton [periplasm] => Deoxyguanosine [cytosol] + proton [cytosol]

415. 2,3-dihydroxicinnamic acid diffusion extracellular to periplasm (DHCINNMtex)
   2,3-dihydroxicinnamic acid [extracellular space] <=> 2,3-dihydroxicinnamic acid [periplasm]

416. 2,3-dihydroxicinnamic acid transport in via proton symport reversible, periplasmatic (DHCINNMt2rpp)
   2,3-dihydroxicinnamic acid [periplasm] + proton [periplasm] <=> 2,3-dihydroxicinnamic acid [cytosol] + proton [cytosol]

417. 3-(2,3-Dihydroxyphenyl)propanoate diffusion extracellular to periplasm (DHPPPNtex)
   3-(2,3-Dihydroxyphenyl)propanoate [extracellular space] <=> 3-(2,3-Dihydroxyphenyl)propanoate [periplasm]

418. 3-(2,3-Dihydroxyphenyl)propanoate transport in via proton symport reversible, periplasmatic (DHPPPNt2rpp)
   3-(2,3-Dihydroxyphenyl)propanoate [periplasm] + proton [periplasm] <=> 3-(2,3-Dihydroxyphenyl)propanoate [cytosol] + proton [cytosol]

419. Digoxin 16-Glucuronide diffusion extracellular to periplasm (DIGOXIN_GLCtex)
   Digoxin 16-Glucuronide [extracellular space] <=> Digoxin 16-Glucuronide [periplasm]

420. Glucuronate transport in via proton symport Digoxin 16-Glucuronide, periplasmatic (DIGOXIN_GLCt2pp)
   Digoxin 16-Glucuronide [periplasm] + proton [periplasm] => Digoxin 16-Glucuronide [cytosol] + proton [cytosol]

421. beta-glucuronidase reaction product export Digoxin, periplasmatic (DIGOXINtepp)
   Digoxin [cytosol] => Digoxin [periplasm]

422. Digoxin diffusion extracellular to periplasm (DIGOXINtex)
   Digoxin [extracellular space] <=> Digoxin [periplasm]

423. Deoxyinosine diffusion extracellular to periplasm (DINtex)
   Deoxyinosine [extracellular space] <=> Deoxyinosine [periplasm]

424. deoxyinosine transport in via proton symport, periplasmatic (DINSt2pp)
   Deoxyinosine [periplasm] + proton [periplasm] => Deoxyinosine [cytosol] + proton [cytosol]

425. Deleobuvir Glucuronide diffusion extracellular to periplasm (DLB_GLCtex)
   Deleobuvir Glucuronide [extracellular space] <=> Deleobuvir Glucuronide [periplasm]

426. Glucuronate transport in via proton symport Deleobuvir Glucuronide, periplasmatic (DLB_GLCt2pp)
   Deleobuvir Glucuronide [periplasm] + proton [periplasm] => Deleobuvir Glucuronide [cytosol] + proton [cytosol]

427. beta-glucuronidase reaction product export Deleobuvir, periplasmatic (DLBtepp)
   Deleobuvir [cytosol] => Deleobuvir [periplasm]

428. Deleobuvir diffusion extracellular to periplasm (DLBtex)
   Deleobuvir [extracellular space] <=> Deleobuvir [periplasm]

429. Dimethylamine diffusion extracellular to periplasm (DMAtex)
   Dimethylamine [extracellular space] <=> Dimethylamine [periplasm]

430. Dimethylamine transport via proton symport, reversible, periplasmatic (DMAt2rpp)
   Dimethylamine [periplasm] + proton [periplasm] <=> Dimethylamine [cytosol] + proton [cytosol]

431. Dimethyl sulfoxide diffusion extracellular to periplasm (DMSOtex)
   Dimethyl sulfoxide [extracellular space] <=> Dimethyl sulfoxide [periplasm]

432. Dimethyl sulfide diffusion extracellular to periplasm (DMStex)
   Dimethyl sulfide [extracellular space] <=> Dimethyl sulfide [periplasm]

433. beta-glucuronidase reaction product export 5-O-Desmethyl Donepezil, periplasmatic (DNPZ_5DEStepp)
   5-O-Desmethyl Donepezil [cytosol] => 5-O-Desmethyl Donepezil [periplasm]

434. 5-O-Desmethyl Donepezil diffusion extracellular to periplasm (DNPZ_5DEStex)
   5-O-Desmethyl Donepezil [extracellular space] <=> 5-O-Desmethyl Donepezil [periplasm]

435. beta-glucuronidase reaction product export 6-O-Desmethyldonepezil, periplasmatic (DNPZ_6DEStepp)
   6-O-Desmethyldonepezil [cytosol] => 6-O-Desmethyldonepezil [periplasm]

436. 6-O-Desmethyldonepezil diffusion extracellular to periplasm (DNPZ_6DEStex)
   6-O-Desmethyldonepezil [extracellular space] <=> 6-O-Desmethyldonepezil [periplasm]

437. Donepezil Metabolite M11 diffusion extracellular to periplasm (DNPZ_M11tex)
   Donepezil Metabolite M11 [extracellular space] <=> Donepezil Metabolite M11 [periplasm]

438. Glucuronate transport in via proton symport Donepezil Metabolite M11, periplasmatic (DNPZ_M11t2pp)
   Donepezil Metabolite M11 [periplasm] + proton [periplasm] => Donepezil Metabolite M11 [cytosol] + proton [cytosol]

439. Donepezil Metabolite M12 diffusion extracellular to periplasm (DNPZ_M12tex)
   Donepezil Metabolite M12 [extracellular space] <=> Donepezil Metabolite M12 [periplasm]

440. Glucuronate transport in via proton symport Donepezil Metabolite M12, periplasmatic (DNPZ_M12t2pp)
   Donepezil Metabolite M12 [periplasm] + proton [periplasm] => Donepezil Metabolite M12 [cytosol] + proton [cytosol]

441. Donepezil Metabolite M13 diffusion extracellular to periplasm (DNPZ_M13tex)
   Donepezil Metabolite M13 [extracellular space] <=> Donepezil Metabolite M13 [periplasm]

442. Glucuronate transport in via proton symport Donepezil Metabolite M13, periplasmatic (DNPZ_M13t2pp)
   Donepezil Metabolite M13 [periplasm] + proton [periplasm] => Donepezil Metabolite M13 [cytosol] + proton [cytosol]

443. Donepezil Metabolite M14 diffusion extracellular to periplasm (DNPZ_M14tex)
   Donepezil Metabolite M14 [extracellular space] <=> Donepezil Metabolite M14 [periplasm]

444. Glucuronate transport in via proton symport Donepezil Metabolite M14, periplasmatic (DNPZ_M14t2pp)
   Donepezil Metabolite M14 [periplasm] + proton [periplasm] => Donepezil Metabolite M14 [cytosol] + proton [cytosol]

445. beta-glucuronidase reaction product export Donepezil Metabolite M9, periplasmatic (DNPZ_M9tepp)
   Donepezil Metabolite M9 [cytosol] => Donepezil Metabolite M9 [periplasm]

446. Donepezil Metabolite M9 diffusion extracellular to periplasm (DNPZ_M9tex)
   Donepezil Metabolite M9 [extracellular space] <=> Donepezil Metabolite M9 [periplasm]

447. Etravarine Dihydroxylated Glucuronide diffusion extracellular to periplasm (DOH_ETR_GLCtex)
   Etravarine Dihydroxylated Glucuronide [extracellular space] <=> Etravarine Dihydroxylated Glucuronide [periplasm]

448. Glucuronate transport in via proton symport Etravarine Dihydroxylated Glucuronide, periplasmatic (DOH_ETR_GLCt2pp)
   Etravarine Dihydroxylated Glucuronide [periplasm] + proton [periplasm] => Etravarine Dihydroxylated Glucuronide [cytosol] + proton [cytosol]

449. beta-glucuronidase reaction product export Etravarine Dihydroxylated (M4  M5  M6), periplasmatic (DOH_ETRtepp)
   Etravarine Dihydroxylated (M4, M5, M6) [cytosol] => Etravarine Dihydroxylated (M4, M5, M6) [periplasm]

450. Etravarine Dihydroxylated (M4, M5, M6) diffusion extracellular to periplasm (DOH_ETRtex)
   Etravarine Dihydroxylated (M4, M5, M6) [extracellular space] <=> Etravarine Dihydroxylated (M4, M5, M6) [periplasm]

451. Dihydroxyvoriconazole Glucuronide diffusion extracellular to periplasm (DOH_VCZ_GLCtex)
   Dihydroxyvoriconazole Glucuronide [extracellular space] <=> Dihydroxyvoriconazole Glucuronide [periplasm]

452. Glucuronate transport in via proton symport Dihydroxyvoriconazole Glucuronide, periplasmatic (DOH_VCZ_GLCt2pp)
   Dihydroxyvoriconazole Glucuronide [periplasm] + proton [periplasm] => Dihydroxyvoriconazole Glucuronide [cytosol] + proton [cytosol]

453. beta-glucuronidase reaction product export Dihydroxyvoriconazole, periplasmatic (DOH_VCZtepp)
   Dihydroxyvoriconazole [cytosol] => Dihydroxyvoriconazole [periplasm]

454. Dihydroxyvoriconazole diffusion extracellular to periplasm (DOH_VCZtex)
   Dihydroxyvoriconazole [extracellular space] <=> Dihydroxyvoriconazole [periplasm]

455. 2-deoxy-D-ribose diffusion extracellular to periplasm (DRIBtex)
   2-deoxy-D-ribose [extracellular space] <=> 2-deoxy-D-ribose [periplasm]

456. Deoxyribose transport via ABC system, periplasmatic (DRIBabcpp)
   ATP [cytosol] + 2-deoxy-D-ribose [periplasm] + Water [cytosol] => ADP [cytosol] + 2-deoxy-D-ribose [cytosol] + proton [cytosol] + hydrogenphosphate [cytosol]

457. Deoxyuridine diffusion extracellular to periplasm (DURItex)
   Deoxyuridine [extracellular space] <=> Deoxyuridine [periplasm]

458. deoxyuridine transport in via proton symport, periplasmatic (DURIt2pp)
   Deoxyuridine [periplasm] + proton [periplasm] => Deoxyuridine [cytosol] + proton [cytosol]

459. Dextrorphan O-Glucuronide diffusion extracellular to periplasm (DXO_GLCtex)
   Dextrorphan O-Glucuronide [extracellular space] <=> Dextrorphan O-Glucuronide [periplasm]

460. Glucuronate transport in via proton symport Dextrorphan O-Glucuronide, periplasmatic (DXO_GLCt2pp)
   Dextrorphan O-Glucuronide [periplasm] + proton [periplasm] => Dextrorphan O-Glucuronide [cytosol] + proton [cytosol]

461. beta-glucuronidase reaction product export Dextrorphan, periplasmatic (DXOtepp)
   Dextrorphan [cytosol] => Dextrorphan [periplasm]

462. Dextrorphan diffusion extracellular to periplasm (DXOtex)
   Dextrorphan [extracellular space] <=> Dextrorphan [periplasm]

463. Efavirenz Glucuronide diffusion extracellular to periplasm (EFV_GLCtex)
   Efavirenz Glucuronide [extracellular space] <=> Efavirenz Glucuronide [periplasm]

464. Glucuronate transport in via proton symport Efavirenz Glucuronide, periplasmatic (EFV_GLCt2pp)
   Efavirenz Glucuronide [periplasm] + proton [periplasm] => Efavirenz Glucuronide [cytosol] + proton [cytosol]

465. beta-glucuronidase reaction product export Efavirenz, periplasmatic (EFVtepp)
   Efavirenz [cytosol] => Efavirenz [periplasm]

466. Efavirenz diffusion extracellular to periplasm (EFVtex)
   Efavirenz [extracellular space] <=> Efavirenz [periplasm]

467. Eltrombopag Glucuronide (M2) diffusion extracellular to periplasm (ELTR_GLCtex)
   Eltrombopag Glucuronide (M2) [extracellular space] <=> Eltrombopag Glucuronide (M2) [periplasm]

468. Glucuronate transport in via proton symport Eltrombopag Glucuronide (M2), periplasmatic (ELTR_GLCt2pp)
   Eltrombopag Glucuronide (M2) [periplasm] + proton [periplasm] => Eltrombopag Glucuronide (M2) [cytosol] + proton [cytosol]

469. Eltrombopag M3 (Glucuronide Conjugate) diffusion extracellular to periplasm (ELTR_M3tex)
   Eltrombopag M3 (Glucuronide Conjugate) [extracellular space] <=> Eltrombopag M3 (Glucuronide Conjugate) [periplasm]

470. Glucuronate transport in via proton symport Eltrombopag M3 (Glucuronide Conjugate), periplasmatic (ELTR_M3t2pp)
   Eltrombopag M3 (Glucuronide Conjugate) [periplasm] + proton [periplasm] => Eltrombopag M3 (Glucuronide Conjugate) [cytosol] + proton [cytosol]

471. Eltrombopag M4 (Glucuronide Conjugate) diffusion extracellular to periplasm (ELTR_M4tex)
   Eltrombopag M4 (Glucuronide Conjugate) [extracellular space] <=> Eltrombopag M4 (Glucuronide Conjugate) [periplasm]

472. Glucuronate transport in via proton symport Eltrombopag M4 (Glucuronide Conjugate), periplasmatic (ELTR_M4t2pp)
   Eltrombopag M4 (Glucuronide Conjugate) [periplasm] + proton [periplasm] => Eltrombopag M4 (Glucuronide Conjugate) [cytosol] + proton [cytosol]

473. beta-glucuronidase reaction product export Eltrombopag, periplasmatic (ELTRtepp)
   Eltrombopag [cytosol] => Eltrombopag [periplasm]

474. Eltrombopag diffusion extracellular to periplasm (ELTRtex)
   Eltrombopag [extracellular space] <=> Eltrombopag [periplasm]

475. 17beta-estradiol 3-glucosiduronic acid diffusion extracellular to periplasm (ESTRADIOLGLCtex)
   17beta-estradiol 3-glucosiduronic acid [extracellular space] <=> 17beta-estradiol 3-glucosiduronic acid [periplasm]

476. Glucuronate transport in via proton symport estradiol-17-glucuronide, periplasmatic (ESTRADIOLGLCt2ipp)
   17beta-estradiol 3-glucosiduronic acid [periplasm] + proton [periplasm] => 17beta-estradiol 3-glucosiduronic acid [cytosol] + proton [cytosol]

477. beta-glucuronidase reaction product export estradiol, periplasmatic (ESTRADIOLtepp)
   Estradiol c [cytosol] => Estradiol c [periplasm]

478. estradiol diffusion extracellular to periplasm (ESTRADIOLtex)
   Estradiol c [extracellular space] <=> Estradiol c [periplasm]

479. 16-Glucuronide-estriol diffusion extracellular to periplasm (ESTRIOLGLCtex)
   16-Glucuronide-estriol [extracellular space] <=> 16-Glucuronide-estriol [periplasm]

480. Glucuronate transport in via proton symport estriol-16-glucuronide, periplasmatic (ESTRIOLGLCt2pp)
   16-Glucuronide-estriol [periplasm] + proton [periplasm] => 16-Glucuronide-estriol [cytosol] + proton [cytosol]

481. beta-glucuronidase reaction product export estriol, periplasmatic (ESTRIOLtepp)
   Estriol c [cytosol] => Estriol c [periplasm]

482. estriol diffusion extracellular to periplasm (ESTRIOLtex)
   Estriol c [extracellular space] <=> Estriol c [periplasm]

483. estrone 3-glucosiduronic acid diffusion extracellular to periplasm (ESTRONEGLCtex)
   estrone 3-glucosiduronic acid [extracellular space] <=> estrone 3-glucosiduronic acid [periplasm]

484. Glucuronate transport in via proton symport Estrone-3-glucuronide, periplasmatic (ESTRONEGLCt2pp)
   estrone 3-glucosiduronic acid [periplasm] + proton [periplasm] => estrone 3-glucosiduronic acid [cytosol] + proton [cytosol]

485. estrone diffusion extracellular to periplasm (ESTRONEtex)
   Estrone cytosol [extracellular space] <=> Estrone cytosol [periplasm]

486. beta-glucuronidase reaction product export estrone, periplasmatic (ESTRONEtpp)
   Estrone cytosol [cytosol] => Estrone cytosol [periplasm]

487. etha[c] diffusion extracellular to periplasm (ETHAtex)
   Ethanolamine [extracellular space] <=> Ethanolamine [periplasm]

488. Ethanolamine transport in via proton symport, periplasmatic (ETHAt2pp)
   Ethanolamine [periplasm] + proton [periplasm] => Ethanolamine [cytosol] + proton [cytosol]

489. ethanesulfonate diffusion extracellular to periplasm (ETHSO3tex)
   ethanesulfonate [extracellular space] <=> ethanesulfonate [periplasm]

490. ethanesulfonate transport via ABC system, periplasmatic (ETHSO3abcpp)
   ATP [cytosol] + ethanesulfonate [periplasm] + Water [cytosol] => ADP [cytosol] + ethanesulfonate [cytosol] + proton [cytosol] + hydrogenphosphate [cytosol]

491. ethanol diffusion extracellular to periplasm (ETOHtex)
   Ethanol [extracellular space] <=> Ethanol [periplasm]

492. ethanol reversible transport via proton symport, periplasmatic (ETOHt2rpp)
   Ethanol [periplasm] + proton [periplasm] <=> Ethanol [cytosol] + proton [cytosol]

493. Ezetimibe Glucuronide diffusion extracellular to periplasm (EZTMB_GLCtex)
   Ezetimibe Glucuronide [extracellular space] <=> Ezetimibe Glucuronide [periplasm]

494. Glucuronate transport in via proton symport Ezetimibe Glucuronide, periplasmatic (EZTMB_GLCt2pp)
   Ezetimibe Glucuronide [periplasm] + proton [periplasm] => Ezetimibe Glucuronide [cytosol] + proton [cytosol]

495. beta-glucuronidase reaction product export Ezetimibe, periplasmatic (EZTMBtepp)
   Ezetimibe [cytosol] => Ezetimibe [periplasm]

496. Ezetimibe diffusion extracellular to periplasm (EZTMBtex)
   Ezetimibe [extracellular space] <=> Ezetimibe [periplasm]

497. formaldehyde diffusion extracellular to periplasm (FALDtex)
   formaldehyde [extracellular space] <=> formaldehyde [periplasm]

498. Free Diffusion, periplasmatic (r1421pp)
   formaldehyde [periplasm] <=> formaldehyde [cytosol]

499. 5-Fluorocytosine diffusion extracellular to periplasm (FCSNtex)
   5-Fluorocytosine [extracellular space] <=> 5-Fluorocytosine [periplasm]

500. 5-fluorocytosine transport via Faciliated Diffusion, periplasmatic (FCSNtpp)
   5-Fluorocytosine [periplasm] <=> 5-Fluorocytosine [cytosol]

501. Fe2+ diffusion extracellular to periplasm (FE2tex)
   Fe2+ [extracellular space] <=> Fe2+ [periplasm]

502. iron (II) transport via ABC system, periplasmatic (FE2abcpp)
   ATP [cytosol] + Fe2+ [periplasm] + Water [cytosol] => ADP [cytosol] + Fe2+ [cytosol] + proton [cytosol] + hydrogenphosphate [cytosol]

503. Fe3+ diffusion extracellular to periplasm (FE3tex)
   Fe3+ [extracellular space] <=> Fe3+ [periplasm]

504. iron (III) transport via ABC system, periplasmatic (FE3abcpp), EC 3.6.3.30
   ATP [cytosol] + Fe3+ [periplasm] + Water [cytosol] => ADP [cytosol] + Fe3+ [cytosol] + proton [cytosol] + hydrogenphosphate [cytosol]

505. iron III transport, periplasmatic (FE3t4pp)
   Fe3+ [periplasm] => Fe3+ [cytosol]

506. Ferrichrome diffusion extracellular to periplasm (FECRMtex)
   Ferrichrome [extracellular space] <=> Ferrichrome [periplasm]

507. Ferrichrome transport via ABC module, periplasmatic (FECRMabcpp), EC 3.6.3.34
   ATP [cytosol] + Ferrichrome [periplasm] + Water [cytosol] => ADP [cytosol] + Ferrichrome [cytosol] + proton [cytosol] + hydrogenphosphate [cytosol]

508. Folate secretion, periplasmatic (FOLtepp)
   Folate [cytosol] => Folate [periplasm]

509. Folate diffusion extracellular to periplasm (FOLtex)
   Folate [extracellular space] <=> Folate [periplasm]

510. Formate diffusion extracellular to periplasm (FORtex)
   Formate [extracellular space] <=> Formate [periplasm]

511. formate transport in via proton symport, periplasmatic (FORt2rpp)
   Formate [periplasm] + proton [periplasm] <=> Formate [cytosol] + proton [cytosol]

512. D-Fructuronate diffusion extracellular to periplasm (FRUURtex)
   D-Fructuronate [extracellular space] <=> D-Fructuronate [periplasm]

513. D-fructuronate transport via proton symport, reversible, periplasmatic (FRUURt2rpp)
   D-Fructuronate [periplasm] + proton [periplasm] <=> D-Fructuronate [cytosol] + proton [cytosol]

514. D-Fructose diffusion extracellular to periplasm (FRUtex)
   D-Fructose [extracellular space] <=> D-Fructose [periplasm]

515. D-fructose transport via PEP:Pyr PTS, periplasmatic (FRUptspp)
   D-Fructose [periplasm] + Phosphoenolpyruvate [cytosol] => D-Fructose 1-phosphate [cytosol] + Pyruvate [cytosol]

516. L-Fucose 1-phosphate diffusion extracellular to periplasm (FUC1P_Ltex)
   L-Fucose 1-phosphate [extracellular space] <=> L-Fucose 1-phosphate [periplasm]

517. Fucose 1-phosphate transport via phosphate antiport, periplasmatic (F1PPtpp)
   L-Fucose 1-phosphate [periplasm] + 2 hydrogenphosphate [cytosol] <=> L-Fucose 1-phosphate [cytosol] + 2 hydrogenphosphate [periplasm]

518. Fumarate diffusion extracellular to periplasm (FUMtex)
   Fumarate [extracellular space] <=> Fumarate [periplasm]

519. Fumarate transport via proton symport (2 H), periplasmatic (FUMt2_2pp)
   Fumarate [periplasm] + 2 proton [periplasm] => Fumarate [cytosol] + 2 proton [cytosol]

520. Fumarate transport via diffusion, periplasmatic (FUMtpp)
   Fumarate [cytosol] <=> Fumarate [periplasm]

521. fumarate irreversible transport via symport, periplasmatic (FUMt2pp)
   Fumarate [periplasm] + proton [periplasm] => Fumarate [cytosol] + proton [cytosol]

522. fluvstatin-glucuronide diffusion extracellular to periplasm (FVSGLUCtex)
   fluvstatin-glucuronide [extracellular space] <=> fluvstatin-glucuronide [periplasm]

523. Glucuronate transport in via proton symport fluvstatin-glucuronide, periplasmatic (FVSGLUCt2pp)
   fluvstatin-glucuronide [periplasm] + proton [periplasm] => fluvstatin-glucuronide [cytosol] + proton [cytosol]

524. des-isopropyl-dihydro-fluvastatin-tetranor-glucuronide diffusion extracellular to periplasm (FVSTETGLUtex)
   des-isopropyl-dihydro-fluvastatin-tetranor-glucuronide [extracellular space] <=> des-isopropyl-dihydro-fluvastatin-tetranor-glucuronide [periplasm]

525. Glucuronate transport in via proton symport des-isopropyl-dihydro-fluvastatin-tetranor-glucuronide, periplasmatic (FVSTETGLUt2pp)
   des-isopropyl-dihydro-fluvastatin-tetranor-glucuronide [periplasm] + proton [periplasm] => des-isopropyl-dihydro-fluvastatin-tetranor-glucuronide [cytosol] + proton [cytosol]

526. beta-glucuronidase reaction product export des-isopropyl-dihydro-fluvastatin-tetranor, periplasmatic (FVSTETtepp)
   des-isopropyl-dihydro-fluvastatin-tetranor [cytosol] => des-isopropyl-dihydro-fluvastatin-tetranor [periplasm]

527. des-isopropyl-dihydro-fluvastatin-tetranor diffusion extracellular to periplasm (FVSTETtex)
   des-isopropyl-dihydro-fluvastatin-tetranor [extracellular space] <=> des-isopropyl-dihydro-fluvastatin-tetranor [periplasm]

528. beta-glucuronidase reaction product export fluvastatin, periplasmatic (FVStepp)
   fluvastatin [cytosol] => fluvastatin [periplasm]

529. fluvastatin diffusion extracellular to periplasm (FVStex)
   fluvastatin [extracellular space] <=> fluvastatin [periplasm]

530. D-Glucose 6-phosphate diffusion extracellular to periplasm (G6Ptex)
   D-Glucose 6-phosphate [extracellular space] <=> D-Glucose 6-phosphate [periplasm]

531. Glucose-6-phosphate transport via phosphate antiport, periplasmatic (G6Pt6_2pp)
   D-Glucose 6-phosphate [periplasm] + 2 hydrogenphosphate [cytosol] => D-Glucose 6-phosphate [cytosol] + 2 hydrogenphosphate [periplasm]

532. D-Galactonate diffusion extracellular to periplasm (GALCTN_Dtex)
   D-Galactonate [extracellular space] <=> D-Galactonate [periplasm]

533. D-galactonate transport via proton symport, reversible, periplasmatic (GALCTNt2rpp)
   D-Galactonate [periplasm] + proton [periplasm] <=> D-Galactonate [cytosol] + proton [cytosol]

534. D-Galactarate diffusion extracellular to periplasm (GALCT_Dtex)
   D-Galactarate [extracellular space] <=> D-Galactarate [periplasm]

535. galactarate transport in via proton symport, periplasmatic (GALACtpp)
   D-Galactarate [periplasm] + proton [periplasm] <=> D-Galactarate [cytosol] + proton [cytosol]

536. galactitol diffusion extracellular to periplasm (GALTtex)
   galactitol [extracellular space] <=> galactitol [periplasm]

537. Galactitol transport via PEP:Pyr PTS, periplasmatic (GALTptspp)
   galactitol [periplasm] + Phosphoenolpyruvate [cytosol] => Galactitol 1-phosphate [cytosol] + Pyruvate [cytosol]

538. galacturonate transport in via proton symport, periplasmatic (GALURt2rpp)
   D-Galacturonate [cytosol] + proton [cytosol] <=> D-Galacturonate [periplasm] + proton [periplasm]

539. D-Galacturonate diffusion extracellular to periplasm (GALURtex)
   D-Galacturonate [extracellular space] <=> D-Galacturonate [periplasm]

540. D-Galactose diffusion extracellular to periplasm (GALtex)
   D-Galactose [extracellular space] <=> D-Galactose [periplasm]

541. D-galactose transport via ABC system, periplasmatic (GALabcpp), EC 3.6.3.17
   ATP [cytosol] + D-Galactose [periplasm] + Water [cytosol] => ADP [cytosol] + D-Galactose [cytosol] + proton [cytosol] + hydrogenphosphate [cytosol]

542. Galactose Transport (Uniport), periplasmatic (GALt1rpp)
   D-Galactose [periplasm] <=> D-Galactose [cytosol]

543. D-Galactose Transport via Proton Symport, periplasmatic (GALt2_2ipp)
   D-Galactose [periplasm] + 2 proton [periplasm] => D-Galactose [cytosol] + 2 proton [cytosol]

544. D-Glucosamine diffusion extracellular to periplasm (GAMtex)
   D-Glucosamine [extracellular space] <=> D-Glucosamine [periplasm]

545. D-glucosamine transport via PEP:Pyr PTS, periplasmatic (GAMptspp)
   D-Glucosamine [periplasm] + Phosphoenolpyruvate [cytosol] => D-Glucosamine 6-phosphate [cytosol] + Pyruvate [cytosol]

546. gamma-butyrobetaine transport, periplasmatic (GBBTNtpp)
   gamma-butyrobetaine [cytosol] => gamma-butyrobetaine [periplasm]

547. glucuronide-conjugate of 3-methoxy-acetaminophen diffusion extracellular to periplasm (GLC3MEACPtex)
   glucuronide-conjugate of 3-methoxy-acetaminophen [extracellular space] <=> glucuronide-conjugate of 3-methoxy-acetaminophen [periplasm]

548. Glucuronate transport in via proton symport glucuronide-conjugate of 3-methoxy-acetaminophen, periplasmatic (GLC3MEACPt2pp)
   glucuronide-conjugate of 3-methoxy-acetaminophen [periplasm] + proton [periplasm] => glucuronide-conjugate of 3-methoxy-acetaminophen [cytosol] + proton [cytosol]

549. D-gluconate diffusion extracellular to periplasm (GLCNtex)
   D-gluconate [extracellular space] <=> D-gluconate [periplasm]

550. D-gluconate transport via proton symport, reversible, periplasmatic (GLCNt2rpp)
   D-gluconate [periplasm] + proton [periplasm] <=> D-gluconate [cytosol] + proton [cytosol]

551. D-glucarate(2-) diffusion extracellular to periplasm (GLCRtex)
   D-glucarate(2-) [extracellular space] <=> D-glucarate(2-) [periplasm]

552. glucarate transport in via proton symport, periplasmatic (GLCRt2pp)
   D-glucarate(2-) [periplasm] + proton [periplasm] <=> D-glucarate(2-) [cytosol] + proton [cytosol]

553. D-glucuronate diffusion extracellular to periplasm (GLCURtex)
   D-glucuronate [extracellular space] <=> D-glucuronate [periplasm]

554. glucuronate transport in via proton symport, periplasmatic (GLCURt2rpp)
   D-glucuronate [periplasm] + proton [periplasm] <=> D-glucuronate [cytosol] + proton [cytosol]

555. D-glucose diffusion extracellular to periplasm (GLC_Dtex)
   D-glucose [extracellular space] <=> D-glucose [periplasm]

556. D-glucose transport via ABC system, periplasmatic (GLCabcpp), EC 3.6.3.17
   ATP [cytosol] + D-glucose [periplasm] + Water [cytosol] => ADP [cytosol] + D-glucose [cytosol] + proton [cytosol] + hydrogenphosphate [cytosol]

557. D-glucose transport via PEP:Pyr PTS, periplasmatic (GLCptspp)
   D-glucose [periplasm] + Phosphoenolpyruvate [cytosol] => D-Glucose 6-phosphate [cytosol] + Pyruvate [cytosol]

558. D-glucose transport in via proton symport, periplasmatic (GLCt2pp)
   D-glucose [periplasm] + proton [periplasm] => D-glucose [cytosol] + proton [cytosol]

559. L-glutamine diffusion extracellular to periplasm (GLN_Ltex)
   L-glutamine [extracellular space] <=> L-glutamine [periplasm]

560. L-glutamine transport via ABC system, periplasmatic (GLNabcpp), EC 3.6.3.21
   ATP [cytosol] + L-glutamine [periplasm] + Water [cytosol] => ADP [cytosol] + L-glutamine [cytosol] + proton [cytosol] + hydrogenphosphate [cytosol]

561. L-glutamine reversible transport via proton symport, periplasmatic (GLNt2rpp)
   L-glutamine [periplasm] + proton [periplasm] <=> L-glutamine [cytosol] + proton [cytosol]

562. Galantamine Glucuronide diffusion extracellular to periplasm (GLTMN_GLCtex)
   Galantamine Glucuronide [extracellular space] <=> Galantamine Glucuronide [periplasm]

563. Glucuronate transport in via proton symport Galantamine Glucuronide, periplasmatic (GLTMN_GLCt2pp)
   Galantamine Glucuronide [periplasm] + proton [periplasm] => Galantamine Glucuronide [cytosol] + proton [cytosol]

564. beta-glucuronidase reaction product export Galantamine, periplasmatic (GLTMNtepp)
   Galantamine [cytosol] => Galantamine [periplasm]

565. Galantamine diffusion extracellular to periplasm (GLTMNtex)
   Galantamine [extracellular space] <=> Galantamine [periplasm]

566. L-glutamate diffusion extracellular to periplasm (GLU_Ltex)
   L-glutamate [extracellular space] <=> L-glutamate [periplasm]

567. L-glutamate transport via ABC system, periplasmatic (GLUabcpp), EC 3.6.3.21
   ATP [cytosol] + L-glutamate [periplasm] + Water [cytosol] => ADP [cytosol] + L-glutamate [cytosol] + proton [cytosol] + hydrogenphosphate [cytosol]

568. L-glutamate transport in via proton symport, periplasmatic (GLUt2pp)
   L-glutamate [periplasm] + proton [periplasm] => L-glutamate [cytosol] + proton [cytosol]

569. Major Facilitator (Mfs) Tcdb:2.A.18.6.3, periplasmatic (r1144pp)
   L-glutamate [periplasm] + Sodium [periplasm] => L-glutamate [cytosol] + Sodium [cytosol]

570. Glycyl-L-asparagine diffusion extracellular to periplasm (GLYASNtex)
   Glycyl-L-asparagine [extracellular space] <=> Glycyl-L-asparagine [periplasm]